SRR9220645.asm1 (Gibbons-Lab/2021_microbiome_course_data): Glyoxylate and dicarboxylate metabolism
Organism: an organism or community that the file does not name
5 reactions and 9 genes.
The model file names no subsystems; reactions are grouped by the subsystem or pathway that their identifiers have in BiGG, VMH, KEGG or MetaCyc, so a group may be only a fragment of its pathway.

1. 2-dehydro-3-deoxy-phosphogluconate aldolase, EC 4.1.3.16, 4.1.3.42
   4 Hydroxy 2 oxoglutarate <-> Glyoxylate + Pyruvate  (cytosol)
   Genes: k141_82_15 or (k141_44_26 and k141_44_33)

2. Glyoxylate oxidase
   Glyoxylate + H2O + Nicotinamide adenine dinucleotide -> 2 H+ + Nicotinamide adenine dinucleotide - reduced + Oxalate  (cytosol)
   Genes: k141_151_13 or k141_180_24 or k141_48_20

3. Glyoxylate dehydrogenase, EC 1.2.3.5
   Glyoxylate + H2O + O2 -> Hydrogen peroxide + H+ + Oxalate  (cytosol)
   Genes: k141_82_19

4. (3R)-3-Hydroxybutanoyl-CoA hydro-lyase, EC 4.2.1.55
   (R)-3-Hydroxybutyryl-CoA <-> Crotonoyl-CoA + H2O  (cytosol)
   Genes: k141_15_8

5. Tartronate semialdehyde reductase (NADP)
   2-Hydroxy-3-oxopropanoate + H+ + Nicotinamide adenine dinucleotide phosphate - reduced -> (R)-Glycerate + Nicotinamide adenine dinucleotide phosphate  (cytosol)
   Genes: k141_136_50

Genes: k141_82_15, k141_44_26, k141_44_33, k141_151_13, k141_180_24, k141_48_20, k141_82_19, k141_15_8, k141_136_50